Exchange/demand reaction in Escherichia coli DEC3D
Subsystem of AGORA2 Escherichia coli DEC3D, a genome-scale metabolic model of Escherichia coli DEC3D, version 2.01. It holds 575 reactions and 116 genes.

1. Demand for ATP, Cytosolic
   ATP + H2O -> ADP + H+ + phosphate  (cytosol)

2. DNA replication
   -> DNA replication  (cytosol)
   Genes: BC43_RS10210 and BC43_RS07255 and unknown genes and BC43_RS03750 and (WP_000059116.1 or BC43_RS03745) and unknown gene and (WP_000126660.1 or BC43_RS28270 or BC43_RS12585 or WP_000126692.1 or BC43_RS02545 or WP_000290823.1) and unknown gene and BC43_RS21375 and unknown gene and BC43_RS03035 and BC43_RS17980 and unknown gene and BC43_RS07325 and BC43_RS23555 and BC43_RS00640 and (BC43_RS11050 or WP_001281251.1) and unknown gene and BC43_RS22115 and (WP_001411704.1 or WP_000918827.1 or BC43_RS07105) and (BC43_RS03760 or WP_000072067.1) and unknown gene

3. Protein biosynthesis
   -> Protein biosynthesis  (cytosol)
   Genes: BC43_RS20025 and BC43_RS05955 and unknown gene and BC43_RS14430 and BC43_RS01840 and BC43_RS05875 and BC43_RS00350 and BC43_RS05835 and BC43_RS01835 and BC43_RS05795 and BC43_RS10260 and BC43_RS01575 and (BC43_RS05930 or BC43_RS23025) and BC43_RS0127345 and BC43_RS23535 and BC43_RS04545 and BC43_RS05895 and BC43_RS05905 and BC43_RS04230 and BC43_RS05900 and BC43_RS05845 and BC43_RS21365 and BC43_RS00125 and BC43_RS06500 and BC43_RS18030 and BC43_RS05855 and BC43_RS05620 and BC43_RS05890 and (WP_000004459.1 or BC43_RS05985) and BC43_RS05825 and BC43_RS14415 and BC43_RS05840 and BC43_RS00365 and BC43_RS23630 and BC43_RS13665 and BC43_RS05830 and BC43_RS05910 and BC43_RS06505 and BC43_RS05880 and BC43_RS09735 and BC43_RS05940 and BC43_RS19855 and BC43_RS14420 and BC43_RS06315 and BC43_RS03740 and BC43_RS06605 and BC43_RS05870 and BC43_RS13625 and BC43_RS05935 and (BC43_RS07965 or BC43_RS02190) and BC43_RS05850 and BC43_RS05885 and BC43_RS0124405 and BC43_RS24310 and unknown gene and BC43_RS01845 and BC43_RS04225 and BC43_RS00135 and BC43_RS05860 and BC43_RS08960 and BC43_RS07110 and BC43_RS14410 and BC43_RS06310 and BC43_RS21825 and BC43_RS04540 and BC43_RS11810 and unknown gene and BC43_RS05800 and (BC43_RS19495 or BC43_RS03030 or BC43_RS23020) and BC43_RS14425 and unknown gene and BC43_RS05920 and BC43_RS05945 and BC43_RS05865 and BC43_RS05915 and BC43_RS14795 and BC43_RS00130

4. RNA transcription
   -> RNA transcription  (cytosol)
   Genes: BC43_RS09470 and (BC43_RS03735 or WP_000239733.1) and BC43_RS10600 and BC43_RS07155 and unknown gene and (BC43_RS07100 or WP_000437371.1) and BC43_RS00360 and BC43_RS05950 and unknown gene and BC43_RS00120 and unknown gene and (WP_001031057.1 or BC43_RS06585) and BC43_RS00115

Boundary reactions, cytosol, leaves the system: 4-Hydroxy-benzyl alcohol; 5-deoxyribose; 5-Methylthio-D-ribose; S-Adenosyl-4-methylthio-2-oxobutanoate; glycolaldehyde; Hydroquinone; Sodium; Biotin; 5-Deoxyadenosine; glycine betaine; KDO(2)-lipid IV(A) with laurate; [ThiS protein].

Boundary reactions, cytosol, both ways: 4,5-dihydroxy-2,3-pentanedione; Produced biomass; 5,6-Dimethylbenzimidazole; Sulfur; Thiocarboxy-[ThiS protein].

Boundary reactions, extracellular space, both ways: 1,5-Diaminopentane; 1-hydroxy S-ibuprofen; 1-hydroxy S-ibuprofen-glucuronide; 1-OH-midazolam-glucuronide; 1-OH-midazolam; 2-Dehydro-3-deoxy-D-gluconate; 2-Demethylmenaquinone 8; 2-hydroxy-atorvastatin-acid / ortho-hydroxy-atorvastatin acid; 2-hydroxy-atorvastatin-acyl-glucuronide; 2-hydroxy-atorvastatin-lactone / ortho-hydroxy-atorvastatin lactone; 2-hydroxy-atorvastatin-lactone-glucuronide; 2-hydroxy-S-ibuprofen; 2-hydroxy S-ibuprofen-glucuronide; 2-Oxobutanoate; 2-Hydroxycarbamazepine; 2-Hydroxy Carbamazepine Glucuronide; 2-Hydroxymetronidazole; 2-Hydroxymetronidazole Glucuronide; L-dopa; 3-hydroxy S-ibuprofen; 3-hydroxy S-ibuprofen-glucuronide; 3-methoxy-acetaminophen; 3-Hydroxycarbamazepine; 3-Hydroxy Carbamazepine Glucuronide; 3-Hydroxydesloratadine; 3-Hydroxydesloratadine Glucuronide; 3-Hydroxy N-Desethylamiodarone (3-Hydroxy_MDEA) (M8); 3-Hydroxy N-Desethylamiodarone Glucuronide (3-Hydroxy_MDEA_Glc) (M15); 3-Hydroxymorphinan; 3-Hydroxymorphinan O-Glucuronide; 4-Aminobutanoate; 4-Aminobenzoate; 4-Dehydroxytempol; 4-Dehydroxytempol 1-O-Glucuronide; 4-OH-midazolam-glucuronide; 4-Hydroxydiclofenac; 4-Hydroxydiclofenac Glucuronide; 4-Hydroxybenzyl Ketoprofen; 4-Hydroxybenzyl Ketoprofen Glucuronide; 4-Hydroxy Levamisole (M1); 4-Hydroxy Levamisole Glucuronide; 4-Hydroxymethamphetamine; 4-Hydroxymethamphetamine Glucuronide; 4-Hydroxypropanolol; 4-Hydroxypropranolol Glucuronide; 4-Hydroxytriazolam; 4-Hydroxy Triazolam Glucuronide; 4-Hydroxyvoriconazole; 4-Hydroxyvoriconazole Glucuronide; 4-OH-midazolam; 5-Aminosalicylic Acid (Mesalamine); 5-Fluorouracil; 5-Methyltetrahydrofolate; 5-Hydroxy-Sulfapyridine; 5-Hydroxy-Sulfapyridine-O-Glucuronide; 5-hydroxy-fluvastatin; 5-hydroxy-fluvastatin-glucuronide; 6-beta-OH-gliclazide; 6-beta-OH-gliclazide-glucuronide; 6-hydroxy-fluvastatin; 6-hydroxy-fluvastatin-glucuronide; 7-Aminoclonazepam; 7-beta-OH-gliclazide; 7-beta-OH-gliclazide-glucuronide; 7-Dehydrochenodeoxycholate; 3alpha,12alpha-Dihydroxy-7-oxo-5beta-cholanate; 7-hydroxy-Efavirenz; 7-hydroxy-Efavirenz Glucuronide; 8,14-Dihydroxyefavirenz; 8,14-Dihydroxyefavirenz Glucuronide; 8-hydroxy-Efavirenz; 8-hydroxy-Efavirenz Glucuronide; chenodeoxycholate; L-cysteate(1-); N-Hydroxylated Phenacetin; N-Hydroxylated Phenacetin Glucuronide; R-6-Hydroxywarfarin; R-6-Hydroxywarfarin Glucuronate; R-7-Hydroxywarfarin; R-7-Hydroxy Warfarin Glucuronate; R-8-Hydroxywarfarin; R-8-Hydroxywarfarin Glucuronate; S-4-Hydroxywarfarin; S-4-Hydroxywarfarin Glucuronate; S-6-Hydroxywarfarin; S-6-Hydroxywarfarin Glucuronate; Acetate; N-Acetyl-5-Aminosalicylic Acid; Acetyl 4-Aminobenzoylglycine; Acetyl 4-Aminobenzoylglycine Glucuronide; Acetaldehyde; N-acetyl-D-glucosamine; N-Acetylisoniazid; acetaminophen/ paracetamol; Acetaminophen Glucuronide; Acetaminophen glucuronide; Adenosine; Adenosylcobalamin; 2-Oxoglutarate; D-alanine; L-alanine; L-alanyl-L-aspartate; L-alanyl-L-glutamine; L-alanyl-L-glutamate; L-alanylglycine; L-alanyl-L-histidine; L-alanyl-L-leucine; L-alanyl-L-threonine; Allantoin; 4-Hydroxyalprazolam; 4-Hydroxyalprazolam Glucuronide; Alpha-Hydroxyalprazolam; Alpha-Hydroxyalprazolam Glucuronide; Desmethylalfentanil (AM14); Desmethylalfentanil Glucuronide (AM14 Glucuronide); AM1c (cyclosporine); AM1c-glucuronide (cyclosporine); N-(4-Hydroxyphenyl)Propanamide (AM5); N-(4-Hydroxyphenyl)Propanamide Glucuronide (AM5 Glucuronide); Desmethylnoralfentanil (AM6); Desmethylnoralfentanil Glucuronide (AM6 Glucuronide); Amiodarone; Carboxylamiodarone (M12); Carboxylamiodarone Glucuronide (M19); Amiodarone Glucuronide (M16); 4-Aminobenzoylglycine; 4-Aminobenzoylglycine Glucuronide; Oxidation Product Of M3 M6; Amantadine M6 Glucuronide; 7-Amino Nitrozepam; L-arabinose; Arbutin; L-arginine; L-asparagine; arsenite; arsenate; L-aspartate; atorvastatin-acid; atorvastatin-acyl-glucuronide / G2; atorvastatin-ether-glucuronide -G1; atorvastatin-lactone; atorvastatin-lactone-ether-glucuronide / G3; (Bis-(P-Hydroxyphenyl)-Pyridyl-2-Methane; Bis-(P-Hydroxy-Phenyl)-Pyridyl-2-Methane Glucuronide; BILR 355; BILR M10; BILR M12; BILR M14; BILR M15; BILR M16.

Boundary reactions, extracellular space, both ways: BILR M7; Bosentan; Bosentan Glucuronide; Biotin; butanesulfonate; benzoate; Benzoic Acid Glucuronide; Benzamide; calcium(2+); S-carboxy ibuprofen; S-carboxy ibuprofen glucuronide; Cob(I)alamin; Cob(II)alamin; Carbamazepine; Carbamazepine Glucuronide; Cadmium; CD6168; CD6168 Glucuronide; L-cysteinylglycine; Chloramphenicol; Chloramphenicol 3-Glucuronide; Choline; Cholate; Citrate; Chloride; Celecoxib; Carboxycelecoxib; Carboxycelecoxib Glucuronide; Celecoxib Glucuronide; Clopidogrel Carboxylic Acid; Clopidogrel Acyl-Beta-D-Glucuronide; Carbon dioxide; Co2+; L-Carnitine; cerivastatin-M1; cerivastatin-M23; cytosine; crotonobetaine; Cu2+; cerivastatin-M1-glucuronide; cerivastatin-M23-glucuronide; Cyanate; Cytidine; Clonazepam; Deaminated Amiodarone (M5); Deaminated Amiodarone Glucuronide (M14); 2-deoxyadenosine; Diclofenac; Diclofenac Acyl Glucuronide; deoxycholic acid; Deoxycytidine; Di-N-Desethylamiodarone (DDEA); Di-N-Desethylamiodarone Glucuronide Conjugate (DDEA_Glc); Desmethylastemizole; Desmethylastemozole Glucuronide; Gemcitabine; 2,2-Difluorodeoxyuridine; glycochenodeoxycholate; Deoxyguanosine; 2,3-dihydroxicinnamic acid; 3-(2,3-Dihydroxyphenyl)propanoate; Digoxin; Digoxin 16-Glucuronide; Deoxyinosine; Deleobuvir; Deleobuvir Glucuronide; Dimethylamine; Dimethyl sulfide; Dimethyl sulfoxide; 5-O-Desmethyl Donepezil; 6-O-Desmethyldonepezil; Donepezil Metabolite M11; Donepezil Metabolite M12; Donepezil Metabolite M13; Donepezil Metabolite M14; Donepezil Metabolite M9; Etravarine Dihydroxylated (M4, M5, M6); Etravarine Dihydroxylated Glucuronide; Dihydroxyvoriconazole; Dihydroxyvoriconazole Glucuronide; Dopamine; 2-deoxy-D-ribose; Deoxyuridine; Dextrorphan; Dextrorphan O-Glucuronide; Efavirenz; Efavirenz Glucuronide; Eltrombopag; Eltrombopag Glucuronide (M2); Eltrombopag M3 (Glucuronide Conjugate); Eltrombopag M4 (Glucuronide Conjugate); Estradiol c; 17beta-estradiol 3-glucosiduronic acid; Estriol c; 16-Glucuronide-estriol; Estrone cytosol; estrone 3-glucosiduronic acid; Ethanolamine; ethanesulfonate; Ethanol; Ezetimibe; Ezetimibe Glucuronide; formaldehyde; 5-Fluorocytosine; Fe2+; Fe3+; Ferrichrome; Folate; Formate; D-Fructose; D-Fructuronate; L-Fucose 1-phosphate; Fumarate; fluvastatin; fluvstatin-glucuronide; des-isopropyl-dihydro-fluvastatin-tetranor; des-isopropyl-dihydro-fluvastatin-tetranor-glucuronide; D-Glucose 6-phosphate; D-Galactose; D-Galactarate; D-Galactonate; galactitol; D-Galacturonate; D-Glucosamine; gamma-butyrobetaine; glycocholate; glucuronide-conjugate of 3-methoxy-acetaminophen; D-glucose; D-gluconate; D-glucarate(2-); D-glucuronate; L-glutamine; Galantamine; Galantamine Glucuronide; L-glutamate; Glycine; Glycyl-L-asparagine; Glycyl-L-aspartate; glycine betaine; Glycerol; Glycerol 3-phosphate; Gly-Cys; Glycyl-L-glutamine; Glycyl-L-glutamate; Glycylleucine; Glycyl-L-methionine; Glycylphenylalanine; Glycylproline; Glycyl-L-tyrosine; Gemfibrozil.

Boundary reactions, extracellular space, both ways: Gemfibrozil 1-O-Beta-Glucuronide; Gemfibrozil M1 (4-Ring Hydroxylated Metabolite); Gemfibrozil M2 (Benzyl Alcohol Metabolite); Gemfibrozil M3 (Benzoic Acid Metabolite); M3 Glucuronide; M2 Glucuronide; M1 Glucuronide; Guanosine; glucuronide-thiomethyl-acetaminophen conjugate; proton; Hydrogen; Water; Hexadecanoate (n-C16:0); hexanesulfonate; Hg2+; L-histidine; Hesperetin; Hesperetin 3,7-Diglucuronide; Hesperetin 3-O-Glucuronide (Aglycone Of Hesperidin); Hesperetin 3-O-Sulfate; Hesperetin 3-O-Glucuronide 7-Sulfate; Hesperetin 7-O-Glucuronide (Aglycone Of Hesperidin); Hesperetin 7-O-Sulfate; Hesperetin 7-O-Glucuronide 3-Sulfate; Hypoxanthine; ibuprofen-S; ibuprofen acyl glucuronide; L-Idonate; L-isoleucine; Indomethacin; Indomethacin Glucuronide; indole-3-acetate; Indole; Inosine; Indinavir; Indanyl Glucuronide M1; Isethionic acid; Isoniazid; Isosorbide 5-Mononitrate; Isosorbide 5-Mononitrate 2-Beta-D-Glucuronide; potassium; Ketoprofen (2-(3-Benzoylphenyl)Propionic Acid); Ketoprofen Glucuronide; D-lactate; L-lactate; Lactulose; Lactose; L-leucine; Losartan-E3174/ losartan-M6; Losartan; Losartan-N1-glucuronide; Losartan-M4 (glucuronide derivative); Losartan-N2-glucuronide / Losartan-M7; L-lysine; L-malate; Maltose; Maltohexaose; maltotriose; D-Mannose; D-Mannose 6-phosphate; mannotriose (beta-1,4); Midazolam; Midazolam Glucuronide; Midazolam-Glucuronide; Melibiose; methanol; D-Methionine; L-methionine; L-methionyl-L-alanine; L-methionine-R-sulfoxide; L-Methionine Sulfoxide; magnesium; Misonidazole; Misonidazole Glucuronide; Mn2+; D-Mannitol; 3-(n-Morpholino)Propanesulfonic Acid; Menaquinone 7; Menaquinone 8; Morphine; Morphine 3-Glucuronide; Morphine 6-Glucuronide; methanesulfonate; Metronidazole; Metronidazole Beta-D-Glucuronide; Sodium; Nicotinate; Nicotinamide; Nitrosochloramphenicol; Ammonium; NMN; Nitrite; Nitrate; Nisoldipine (M5); Nisoldipine (M5) Glucuronide; Norverapamil; Norverapamil Glucuronide; Nitrazepam, Benzalin, Neozepam; O2; octadecanoate (n-C18:0); O-Desmethylepigalantamine; O-Desmethylepigalantamine Glucuronide; O-Desmethylgalantamine; O-Desmethylgalantamine Glucuronide; Etravarine Monohydroxylated (M1, M2, M3); Etravarine Monohydroxylated Glucuronide (M7); P-Hydroxyphenobarbital; Phenobarbital O-Glucuronide; Ornithine; oxalate(2-); phenylacetate; Lead; p-Cresol; L-phenylalanine; Protoheme; p-hydroxyphenylpropionic acid; 3-(3-Hydroxyphenyl)Propionate Glucuronide; Phenacetin Glucuronide; hydrogenphosphate; Pimelate; (R)-Pantothenate; Propionate; Diphosphate; Phenylpropanoate; L-proline; Probenecid; Probenecid Acyl Beta-D-Glucuronide; Prontosil; Prontosil Glucuronide; Propranolol; Propranolol Glucuronide; Paroxetine Mi; Paroxetine Mii; Paroxetine Mii Glucuronide; Paroxetine Mi Glucuronide; Putrescine; pitavastatin; pitavastatin-glucuronide; pravastatin; pravastatin glucuronide; Pyridoxamine; Pyridoxal; Pyridoxine; R406; Lactam N-Glucuronide Of R406; R529; Glucuronide R529; R788 (Fostamatinib); Regorafenib; regorafenib-N-ß-glucuronide.

Boundary reactions, extracellular space, both ways: Repaglinide; Repaglinide Acyl-Beta-D-Glucuronide; D-ribose; Riboflavin; SKF 104557 (N-Despropyl Ropinirole); SKF 104557 Carbamyl Glucuronide; SKF 96990; SKF 96990 Glucuronide; Hydroxy Ropinirole; SKF 89124 Glucuronide; rosuvastatin; rosuvastatin-glucuronide; Salicin; Sb-611855 (Intermediate Of M3); Sb_Y (Intermediate Of M4); D-glucitol; SCH 488128; SCH 57871; SCH 57871 Glucuronide; selenate; selenite; D-serine; L-serine; Nw 1689 (N-Dealkylated Safinamide); Nw 1689 Acyl Glucuronide; Sulfathiazole; Sulfathiazole Glucuronide; Siroheme; simvastatin-acyl-glucuronide; 2-Sulfamoylacetylphenol; 2-Sulfamoylacetylphenol Glucuronide; simvastatin dihydroxy acid form; SN-38; SN38 glucuronide; sulfate; Spermidine; Sulfinpyrazone; Sulfinpyrazone Glucuronide; Sulfinpyrazone Sulfone; Sulfinpyrazone Sulfone Glucuronide; Sitagliptin; Sitagliptin M3 (Ether Glucuronide Conjugate Of A Hydroxylated Derivative); Sitagliptin M4 (N-Carbomyl Glucuronide Conjugate); Succinate; Sucrose; sulfoacetate; D-Tagaturonate; N-(2-Methyl-3-Chlorophenyl)-Anthranilic Acid; Taurine; taurocholate; taurochenodeoxycholate; Taurodeoxycholic acid; Troglitazone; Troglitazone Glucuronide; 5,6,7,8-Tetrahydrofolate; Thiamin; L-threonine; thiomethyl-sulphoxide-conjugate-acetaminophen; Thymidine; Tolfenamic Acid; Tolfenamic Acid 1A; Tolfenamic Acid 1B; Tolfenamic Acid 1X; Tolfenamic Acid 2; Tolfenamic Acid 2A; Tolfenamic Acid 3; Tolfenamic Acid 4; N-(2-Hydroxymethyl-3-Chlorophenyl)-Anthranilic Acid; N-(2-Hydroxymethyl-3-Chloro-4-Hydroxyphenyl)-Anthranilic Acid; N-(2-Formyl-3-Chlorophenyl) Anthranilic Acid; N-(2-Methyl-3- Chloro-4-Hydroxyphenyl)-Anthranilic Acid; Tolfenamic Acid M4A; N-(2-Methyl-3-Chloro-5-Hydroxyphenyl)-Anthranilic Acid; Tolfenamic Acid M5A; Tolfenamic Acid M5B; N-(2-Carboxy-3-Chlorophenyl)-Anthranilic Acid; N-(2-Methyl-3-Chloro-4-Metoxyphenyl)-Anthranilic Acid; Telmisartan; Telmisartan Glucuronide; trimethylamine; thiomethyl-conjugate-acetaminophen; Trimethylamine N-oxide; Tolcapone; Tolcapone N-Acetyl Amino Metabolite; Tolcapone N-Acetyl Amino Glucuronide; Tolcapone Amine Derivative; Tolcapone Amine Glucuronide; Tolcapone 3-Beta-D-Glucuronide; Tempol 1-O-Glucuronide And 4-O-Glucoside; Tempol 4-O-Glucoside; Tempol 4-O-Glucuronide; Tempol Hydroxylamine; Trehalose; L-tryptophan; thiomethyl-sulphoxide-acetaminophen-glucuronide; thiosulfate(2-); tetradecanoate (n-C14:0); L-tyrosine; uracil; Uridine; L-valine; Xanthine; aldehydo-D-xylose; Zinc.

Genes: BC43_RS10210, BC43_RS07255, BC43_RS03750, WP_000059116.1, BC43_RS03745, WP_000126660.1, BC43_RS28270, BC43_RS12585, WP_000126692.1, BC43_RS02545, WP_000290823.1, BC43_RS21375, BC43_RS03035, BC43_RS17980, BC43_RS07325, BC43_RS23555, BC43_RS00640, BC43_RS11050, WP_001281251.1, BC43_RS22115, WP_001411704.1, WP_000918827.1, BC43_RS07105, BC43_RS03760, WP_000072067.1, BC43_RS20025, BC43_RS05955, BC43_RS14430, BC43_RS01840, BC43_RS05875, BC43_RS00350, BC43_RS05835, BC43_RS01835, BC43_RS05795, BC43_RS10260, BC43_RS01575, BC43_RS05930, BC43_RS23025, BC43_RS0127345, BC43_RS23535, BC43_RS04545, BC43_RS05895, BC43_RS05905, BC43_RS04230, BC43_RS05900, BC43_RS05845, BC43_RS21365, BC43_RS00125, BC43_RS06500, BC43_RS18030, BC43_RS05855, BC43_RS05620, BC43_RS05890, WP_000004459.1, BC43_RS05985, BC43_RS05825, BC43_RS14415, BC43_RS05840, BC43_RS00365, BC43_RS23630, BC43_RS13665, BC43_RS05830, BC43_RS05910, BC43_RS06505, BC43_RS05880, BC43_RS09735, BC43_RS05940, BC43_RS19855, BC43_RS14420, BC43_RS06315, BC43_RS03740, BC43_RS06605, BC43_RS05870, BC43_RS13625, BC43_RS05935, BC43_RS07965, BC43_RS02190, BC43_RS05850, BC43_RS05885, BC43_RS0124405, BC43_RS24310, BC43_RS01845, BC43_RS04225, BC43_RS00135, BC43_RS05860, BC43_RS08960, BC43_RS07110, BC43_RS14410, BC43_RS06310, BC43_RS21825, BC43_RS04540, BC43_RS11810, BC43_RS05800, BC43_RS19495, BC43_RS03030, BC43_RS23020, BC43_RS14425, BC43_RS05920, BC43_RS05945, BC43_RS05865, BC43_RS05915, BC43_RS14795, BC43_RS00130, BC43_RS09470, BC43_RS03735, WP_000239733.1, BC43_RS10600, BC43_RS07155, BC43_RS07100, WP_000437371.1, BC43_RS00360, BC43_RS05950, BC43_RS00120, WP_001031057.1, BC43_RS06585, BC43_RS00115